Fructose and mannose metabolism in Blautia nov ERR2230072
Subsystem of AGORA2 Blautia nov ERR2230072, a genome-scale metabolic model of Blautia nov ERR2230072, version 2.01. It holds 6 reactions and 11 genes.

1. D-Fructose 1-Phosphate D-Glyceraldehyde-3-Phosphate-Lyase (FBA2), EC 4.1.2.13
   D-Fructose 1-phosphate ⇌ Dihydroxyacetone phosphate + D-Glyceraldehyde  (cytosol)
   Genes: ERR2230072.contigs.RAST.CDS.2484 or ERR2230072.contigs.RAST.CDS.2334 or ERR2230072.contigs.RAST.CDS.2322 or ERR2230072.contigs.RAST.CDS.1717

2. L-fucose isomerase (FCI), EC 5.3.1.25
   L-fucose ⇌ L-fuculose  (cytosol)
   Genes: ERR2230072.contigs.RAST.CDS.2353

3. Alpha-galactosidase (EC 3.2.1.22) (MANA4)
   H2O + mannotriose (beta-1,4) ⇌ D-Galactose + Melibiose  (cytosol)
   Genes: ERR2230072.contigs.RAST.CDS.992 or ERR2230072.contigs.RAST.CDS.889

4. rhamnulokinase (RMK), EC 2.7.1.5
   ATP + L-Rhamnulose → ADP + H+ + L-Rhamnulose 1-phosphate  (cytosol)
   Genes: ERR2230072.contigs.RAST.CDS.2314

5. D-Sorbitol Dehydrogenase (D-Fructose Producing) (SBTD_D2), EC 1.1.1.14, 1.1.1.15
   NAD+ + D-glucitol → D-Fructose + H+ + NADH  (cytosol)
   Genes: ERR2230072.contigs.RAST.CDS.2493

6. Hexokinase (D-Fructose:ATP) (HEX7), EC 2.7.1.1, 2.7.1.4
   ATP + D-Fructose → ADP + D-Fructose 6-phosphate + H+  (cytosol)
   Genes: ERR2230072.contigs.RAST.CDS.2898 or ERR2230072.contigs.RAST.CDS.769